MetaCyc:L-serine biosynthesis I in an organism or community that the file does not name
Subsystem of Model Exported from COBRA Toolbox (emilpaulitz/PCM), a genome-scale metabolic model of an organism or community that the file does not name. It holds 3 reactions and 15 genes.

- H2O, water + O-Phosphoserine -> Orthophosphate + Serine in the chloroplast. O-phospho-L-serine phosphohydrolase (EC 3.1.3.3), encoded by LOC107780735 or LOC107791189 or LOC107802392.
- NAD+ + 3-Phosphoglycerate <-> NADH + H+, proton + 3-Phosphohydroxypyruvate in the chloroplast. 3-Phospho-D-glycerate:NAD+ 2-oxidoreductase (EC 1.1.1.95), encoded by LOC107785065 or LOC107787868 or LOC107794066 or LOC107832592 or lcl_NW_015787832.1_prot_XP_016515968.1_266 or lcl_NW_015891116.1_prot_XP_016445835.1_40755 or lcl_NW_015911749.1_prot_XP_016461776.1_55066 or lcl_NW_015915051.1_prot_XP_016464968.1_57959 or lcl_NW_015923395.1_prot_XP_016472005.1_64281 or lcl_NW_015946437.1_prot_XP_016488570.1_79190.
- alpha-Ketoglutarate, 2-Oxoglutarate + O-Phosphoserine <-> Glutamate + 3-Phosphohydroxypyruvate in the chloroplast. 3-Phosphoserine:2-oxoglutarate aminotransferase (EC 2.6.1.52), encoded by LOC107777146 or LOC107804364.

Genes: LOC107780735, LOC107791189, LOC107802392, LOC107785065, LOC107787868, LOC107794066, LOC107832592, lcl_NW_015787832.1_prot_XP_016515968.1_266, lcl_NW_015891116.1_prot_XP_016445835.1_40755, lcl_NW_015911749.1_prot_XP_016461776.1_55066, lcl_NW_015915051.1_prot_XP_016464968.1_57959, lcl_NW_015923395.1_prot_XP_016472005.1_64281, lcl_NW_015946437.1_prot_XP_016488570.1_79190, LOC107777146, LOC107804364